Phenylalanine, tyrosine and tryptophan biosynthesis in Campylobacter jejuni subsp. jejuni M129
Subsystem of 1349827.3 (emmamglass/PATHGENN), a genome-scale metabolic model of Campylobacter jejuni subsp. jejuni M129. It holds 18 reactions and 20 genes.
The model file names no subsystems; reactions are grouped by the subsystem or pathway that their identifiers have in BiGG, VMH, KEGG or MetaCyc, so a group may be only a fragment of its pathway.
Gene identifiers with a prefix, such as cje:Cj0316, appear to be sequence matches in KEGG and can belong to other species.

reaction | equation | compartment | EC | gene rule | PMID
L-Arogenate hydro-lyase (decarboxylating) | Pretyrosine + H+ -> L-Phenylalanine + H2O + CO2 | cytosol | 4.2.1.51, 4.2.1.91 | cje:Cj0316 or peg:E5R92_00700 or ror:RORB6_24320 or ftl:FTL_0187 or pub:SAR11_1068 | -
Shikimate 5-Dehydrogenase | Shikimate + NADP <-> 3-Dehydroshikimate + NADPH + H+ | cytosol | 1.1.1.25, 1.1.1.282 | cji:CJSA_0378 | -
3-DEHYDROQUINATE-DEHYDRATASE-RXN | 5-Dehydroquinate <-> H2O + 3-Dehydroshikimate | cytosol | 4.2.1.10 | cje:Cj0066c | -
ATP:shikimate 3-phosphotransferase | ATP + Shikimate <-> 3-phosphoshikimate + ADP + H+ | cytosol | 2.7.1.71 | cjl:PJ17_01880 | -
3-Phosphoshikimate 1-Carboxyvinyltransferase | Phosphoenolpyruvate + 3-phosphoshikimate -> 5-O--1-Carboxyvinyl-3-phosphoshikimate + Phosphate | cytosol | 2.5.1.19 | cje:Cj0895c | -
Chorismate Synthase | 5-O--1-Carboxyvinyl-3-phosphoshikimate -> Phosphate + Chorismate | cytosol | 4.2.3.5 | cjl:PJ17_08520 | -
Chorismate Mutase | Chorismate -> Prephenate | cytosol | 5.4.99.5 | cje:Cj0316 | -
Prephenate Dehydratase | Prephenate + H+ -> Phenylpyruvate + H2O + CO2 | cytosol | 4.2.1.51, 4.2.1.91 | cje:Cj0316 or peg:E5R92_00700 or ror:RORB6_24320 or ftl:FTL_0187 or pub:SAR11_1068 | -
Prephenate Dehydrogenase | NAD + Prephenate -> NADH + CO2 + p-hydroxyphenylpyruvate | cytosol | 1.3.1.12 | cji:CJSA_0121 | -
ANS | L-Glutamine + Chorismate -> Pyruvate + L-Glutamate + H+ + Anthranilate | cytosol | 4.1.3.27 | cje:Cj0345 or cjj:CJJ81176_0370 | -
ANPRT | Anthranilate + PRPP -> N-5-phosphoribosyl-anthranilate + PPi + H+ | cytosol | 2.4.2.18 | daa:AKL17_1428 or cjj:CJJ81176_0370 | -
Pra Isomerase | N-5-phosphoribosyl-anthranilate <-> 1-(2-carboxyphenylamino)-1-deoxyribulose 5-phosphate | cytosol | 5.3.1.24 | cjl:PJ17_01685 | -
1-(2-Carboxyphenylamino)-1-deoxy-D-ribulose-5-phosphate | 1-(2-carboxyphenylamino)-1-deoxyribulose 5-phosphate + H+ -> Indoleglycerol phosphate + H2O + CO2 | cytosol | 4.1.1.48 | cjl:PJ17_02425 | -
(1S,2R)-1-C-(Indol-3-Yl)Glycerol 3-Phosphate D-Glyceraldehyde-3-Phosphate-Lyase | Indoleglycerol phosphate <-> indol + Glyceraldehyde3-phosphate | cytosol | 4.1.2.8, 4.2.1.20 | cje:Cj0348 or cje:Cj0349 | -
L-Serine hydro-lyase (adding indoleglycerol-phosphate) | L-Serine + indol -> L-Tryptophan + H2O | cytosol | 4.2.1.122, 4.2.1.20 | cje:Cj0348 or cje:Cj0349 | -
Chorismate Pyruvate-Lyase (Amino-Accepting; Anthranilate-Forming) | NH3 + Chorismate -> H2O + Pyruvate + H+ + Anthranilate | cytosol | 4.1.3.27 | cje:Cj0345 or cjj:CJJ81176_0370 | -
Dahpsyn-Rxn.N | D-Erythrose4-phosphate + H2O + Phosphoenolpyruvate -> Phosphate + DAHP | cytosol | 2.5.1.54, 4.1.2.15 | cjl:PJ17_03470 | -
3-Dehydroquinate-Synthase-Rxn.D | DAHP -> 5-Dehydroquinate + Phosphate | cytosol | 4.2.3.4 | cje:Cj1008c | -

Genes: daa:AKL17_1428, cjj:CJJ81176_0370, cje:Cj1008c, cje:Cj0316, peg:E5R92_00700, ror:RORB6_24320, ftl:FTL_0187, pub:SAR11_1068, cjl:PJ17_02425, cji:CJSA_0378, cje:Cj0345, cjl:PJ17_01880, cje:Cj0348, cje:Cj0349, cje:Cj0895c, cjl:PJ17_08520, cjl:PJ17_03470, cji:CJSA_0121, cjl:PJ17_01685, cje:Cj0066c